Threonine and Lysine Metabolism in an organism or community that the file does not name
Subsystem of SRR9222456.asm1 (Gibbons-Lab/2021_microbiome_course_data), a genome-scale metabolic model of an organism or community that the file does not name. It holds 17 reactions and 21 genes.
The model file names no subsystems; reactions are grouped by the subsystem or pathway that their identifiers have in BiGG, VMH, KEGG or MetaCyc, so a group may be only a fragment of its pathway.

reaction | equation | compartment | EC | gene rule | PMID
Aminopropanol dehydrogenase reversible | Aminoacetone + H+ + NADH <-> 1-Aminopropan-2-ol + NAD+ | cytosol | 1.1.1.75, 2.3.1.37 | k79_19_30 | -
Aspartate kinase | L-Aspartate + ATP <-> 4-Phospho-L-aspartate + ADP | cytosol | 2.7.2.4 | k79_122_16 or k79_34_27 | -
Aspartate-semialdehyde dehydrogenase | L-Aspartate 4-semialdehyde + NADP+ + Phosphate <-> 4-Phospho-L-aspartate + H+ + NADPH | cytosol | 1.2.1.11 | k79_122_15 or k79_34_26 | -
L-allo-threonine dehydrogenase | L-Allo-threonine + NADP+ <-> L-2-Amino-3-oxobutanoate + H+ + NADPH | cytosol | 1.1.1.381 | - | -
Homoserine dehydrogenase (NADPH) | L-Homoserine + NADP+ <-> L-Aspartate 4-semialdehyde + H+ + NADPH | cytosol | 1.1.1.3 | k79_122_16 | -
Dihydrodipicolinate synthase | L-Aspartate 4-semialdehyde + Pyruvate -> 2,3-Dihydrodipicolinate + 2 H2O + H+ | cytosol | - | k79_110_26 or k79_122_14 or k79_34_28 | -
Dihydrodipicolinate reductase (NADPH) | 2,3-Dihydrodipicolinate + H+ + NADPH -> NADP+ + 2,3,4,5-Tetrahydrodipicolinate | cytosol | 1.3.1.26 | k79_122_13 or k79_15_22 | -
Tetrahydrodipicolinate succinylase | H2O + Succinyl-CoA + 2,3,4,5-Tetrahydrodipicolinate -> CoA + N-Succinyl-2-L-amino-6-oxoheptanedioate | cytosol | 2.3.1.117 | k79_122_12 | -
Succinyldiaminopimelate transaminase | 2-Oxoglutarate + N-Succinyl-LL-2,6-diaminoheptanedioate <-> L-Glutamate + N-Succinyl-2-L-amino-6-oxoheptanedioate | cytosol | 2.6.1.17 | k79_104_2 or k79_105_12 or k79_42_20 | -
Phospho-L-threonine phosphatase (periplasmic) | H2O + L-Threonine O-3-phosphate -> Phosphate + L-Threonine | periplasm | 3.1.3 | k79_19_92 | -
Succinyl-diaminopimelate desuccinylase | H2O + N-Succinyl-LL-2,6-diaminoheptanedioate -> LL-2,6-Diaminoheptanedioate + Succinate | cytosol | 3.5.1.18 | - | -
Diaminopimelate epimerase | LL-2,6-Diaminoheptanedioate <-> Meso-2,6-Diaminoheptanedioate | cytosol | 5.1.1.7 | k79_6_14 | -
Diaminopimelate decarboxylase | Meso-2,6-Diaminoheptanedioate + H+ -> CO2 + L-Lysine | cytosol | 4.1.1.20 | k79_122_17 | -
Lysine decarboxylase | H+ + L-Lysine -> 1,5-Diaminopentane + CO2 | cytosol | 4.1.1.18 | k79_25_12 | -
L-allo-Threonine Aldolase | L-Allo-threonine -> Acetaldehyde + Glycine | cytosol | - | k79_16_15 or k79_27_13 | -
Threonine synthase | H2O + O-Phospho-L-homoserine -> Phosphate + L-Threonine | cytosol | 4.2.3.1 | - | -
Threonine aldolase | L-Threonine -> Acetaldehyde + Glycine | cytosol | 4.1.2.48, 4.1.2.5 | k79_134_21 or k79_16_15 or k79_27_13 | -